Vitamin B6 metabolism in Bradyrhizobium japonicum (strain USDA 110)
Subsystem of Path2Models BMID000000140454, a genome-scale metabolic model of Bradyrhizobium japonicum (strain USDA 110). It holds 18 reactions and 18 genes.
The model assigns no subsystems; reactions are grouped by the KEGG pathway of their KEGG reaction, so a group may be only a fragment of its pathway. Arrows are two-way because the pipeline did not curate directions.

1. Pyridoxamine-5'-phosphate:oxygen oxidoreductase (deaminating) (MNXR4532_i), EC 1.4.3.5
   H2O + pyridoxamine 5'-phosphate(1-) + dioxygen <=> NH4(+) + pyridoxal 5'-phosphate + hydrogen peroxide  (intracellular)
   Genes: bll2624 or MetaCyc_GJEJ_2647_MONOMER

2. Pyridoxamine:oxygen oxidoreductase (deaminating) (MNXR14875_i), EC 1.4.3.5
   H2O + dioxygen + pyridoxaminium(1+) <=> NH4(+) + hydrogen peroxide + pyridoxal  (intracellular)
   Genes: bll2624

3. ATP:pyridoxal 5'-phosphotransferase (MNXR4538_i), EC 2.7.1.35
   H(+) + pyridoxal 5'-phosphate + ADP <=> ATP + pyridoxal  (intracellular)
   Genes: blr4233 or MetaCyc_GJEJ_4259_MONOMER

4. Pyridoxine:oxygen oxidoreductase (deaminating) (MNXR4540_i), EC 1.1.3.12, 1.4.3.5
   dioxygen + pyridoxine <=> hydrogen peroxide + pyridoxal  (intracellular)
   Genes: bll2624

5. Pyridoxine:NADP+ 4-oxidoreductase (MNXR6914_i), EC 1.1.1.65
   H(+) + pyridoxal + NADPH <=> pyridoxine + NADP(+)  (intracellular)
   Genes: bll2624

6. ATP:pyridoxine 5'-phosphotransferase (MNXR4539_i), EC 2.7.1.-, 2.7.1.35
   H(+) + pyridoxine 5'-phosphate(2-) + ADP <=> ATP + pyridoxine  (intracellular)
   Genes: blr4233

7. pyridoxine-5'-phosphate phosphohydrolase (MNXR4141_i), EC 3.1.3.74
   H2O + pyridoxine 5'-phosphate(2-) <=> pyridoxine + phosphate  (intracellular)
   Genes: blr4233

8. pyridoxal-5'-phosphate phosphohydrolase (MNXR4543_i), EC 3.1.3.74
   pyridoxal + phosphate <=> pyridoxal 5'-phosphate + H2O  (intracellular)
   Genes: blr4233

9. Pyridoxine 5-phosphate:oxygen oxidoreductase (MNXR4138_i), EC 1.4.3.5
   dioxygen + pyridoxine 5'-phosphate(2-) <=> pyridoxal 5'-phosphate + hydrogen peroxide  (intracellular)
   Genes: bll2624 or MetaCyc_GJEJ_2647_MONOMER

10. ATP:pyridoxal 5'-phosphotransferase (MNXR4534_i), EC 2.7.1.35
   H(+) + pyridoxamine 5'-phosphate(1-) + ADP <=> ATP + pyridoxaminium(1+)  (intracellular)
   Genes: blr4233 or MetaCyc_GJEJ_4259_MONOMER

11. pyridoxamine-5'-phosphate phosphohydrolase (MNXR3064_i), EC 3.1.3.74
   H2O + pyridoxamine 5'-phosphate(1-) <=> pyridoxaminium(1+) + phosphate  (intracellular)
   Genes: blr4233

12. pyridoxine 5'-phosphate synthase (MNXR8716_i), EC 2.6.99.2
   H(+) + 2 H2O + pyridoxine 5'-phosphate(2-) + phosphate <=> 3-ammonio-2-oxopropyl phosphate(1-) + 1-deoxy-D-xylulose 5-phosphate(2-)  (intracellular)
   Genes: bll5064 or MetaCyc_GJEJ_5101_MONOMER

13. R07406 (MNXR60406_i), EC 1.1.1.262
   2 H(+) + (2S)-2-amino-3-oxo-4-(phosphonatooxy)butanoate <=> 3-ammonio-2-oxopropyl phosphate(1-) + CO(2)  (intracellular)

14. O-Phospho-4-hydroxy-L-threonine phospho-lyase (adding water) (MNXR239_i), EC 4.2.3.1
   H2O + 4-(phosphonooxy)-L-threonine <=> 4-hydroxy-L-threonine + phosphate  (intracellular)
   Genes: bll4777 or bll7236 or blr1181

15. NAD-dependent threonine 4-phosphate dehydrogenase (MNXR56517_i), EC 1.1.1.262
   2 H(+) + NADH(2-) + (2S)-2-amino-3-oxo-4-(phosphonatooxy)butanoate <=> 4-(phosphonooxy)-L-threonine + NAD(+)  (intracellular)
   Genes: bll4103 or blr3887 or blr4374 or MetaCyc_GJEJ_4129_MONOMER or MetaCyc_GJEJ_4400_MONOMER

16. 4-phospho-D-erythronate:NAD+ 2-oxidoreductase (MNXR4160_i), EC 1.1.1.290
   H(+) + NADH(2-) + (R)-3-hydroxy-2-oxo-4-(phosphonatoooxy)butanoate <=> 4-O-phosphonato-D-erythronate(3-) + NAD(+)  (intracellular)
   Genes: MetaCyc_GJEJ_7456_MONOMER

17. D-erythrose 4-phosphate:NAD+ oxidoreductase (MNXR1822_i), EC 1.2.1.72
   H2O + D-erythrose 4-phosphate(2-) + NAD(+) <=> 2 H(+) + NADH(2-) + 4-O-phosphonato-D-erythronate(3-)  (intracellular)
   Genes: MetaCyc_GJEJ_1541_MONOMER

18. O-Phospho-4-hydroxy-L-threonine:2-oxoglutarate aminotransferase (MNXR32039_i), EC 2.6.1.52
   2-oxoglutarate + 4-(phosphonooxy)-L-threonine <=> (R)-3-hydroxy-2-oxo-4-(phosphonatoooxy)butanoate + L-glutamate  (intracellular)
   Genes: bll7402 or MetaCyc_GJEJ_7457_MONOMER